A KEGG organism pathway
Organism: Neisseria meningitidis 8013 (serogroup C) (Prokaryotes > Bacteria > Betaproteobacteria > Neisseria)
The steps and any description are KEGG's general ones. This genome's genes are matched to them by orthology.

Reactions
Succinate + Quinone => Fumarate + Hydroquinone. Quinone + Succinate <=> Hydroquinone + Fumarate (R02164, EC 1.3.5.1). Catalysed by succinate dehydrogenase flavoprotein subunit: sdhA (NMV_1444); succinate dehydrogenase iron-sulfur subunit: sdhB (NMV_1443); succinate dehydrogenase cytochrome b subunit: sdhC (NMV_1446); succinate dehydrogenase membrane anchor subunit: sdhD (NMV_1445).
Ubiquinone + NADH + H+ => Ubiquinol + NAD+. Ubiquinone + NADH + H+ + 4 H+ <=> Ubiquinol + NAD+ + 4 H+ (R11945, EC 7.1.1.2). Catalysed by NADH-quinone oxidoreductase subunit A: nuoA (NMV_0267); NADH-quinone oxidoreductase subunit B: nuoB (NMV_0268); NADH-quinone oxidoreductase subunit C: nuoC (NMV_0269); NADH-quinone oxidoreductase subunit D: nuoD (NMV_0270); NADH-quinone oxidoreductase subunit E: nuoE (NMV_0271); NADH-quinone oxidoreductase subunit F: nuoF (NMV_0272); NADH-quinone oxidoreductase subunit G: nuoG (NMV_0274); NADH-quinone oxidoreductase subunit H: nuoH (NMV_0275); NADH-quinone oxidoreductase subunit I: nuoI (NMV_0277); NADH-quinone oxidoreductase subunit J: nuoJ (NMV_0278); NADH-quinone oxidoreductase subunit K: nuoK (NMV_0279); NADH-quinone oxidoreductase subunit L: nuoL (NMV_0282); NADH-quinone oxidoreductase subunit M: nuoM (NMV_0283); NADH-quinone oxidoreductase subunit N: nuoN (NMV_0284).

Other genes on the map
petA (NMV_2256): ubiquinol-cytochrome c reductase iron-sulfur subunit (Rieske iron-sulfur protein; RISP) [K00411; EC 7.1.1.8]
petB (NMV_2255): cytochrome b [K00412]
petC (NMV_2254): cytochrome c1 [K00413]
ccoN (NMV_0642): cytochrome c oxidase polypeptide I [K00404; EC 7.1.1.9]
ccoO (NMV_0643): cytochrome c oxidase polypeptide II [K00405]
ccoQ (NMV_0644): cytochrome c oxidase polypeptide IV [K00407]
ccoP (NMV_0645): cytochrome c oxidase polypeptide III [K00406]
atpA (NMV_2126): ATP synthase alpha chain [K02111; EC 7.1.2.2, 7.2.2.1]
atpD (NMV_2124): ATP synthase beta chain [K02112; EC 7.1.2.2, 7.2.2.1]
atpG (NMV_2125): ATP synthase gamma chain [K02115]
atpH (NMV_2127): ATP synthase delta chain [K02113]
atpC (NMV_2123): ATP synthase epsilon chain (ATP synthase F1 sector epsilon subunit) [K02114]
atpB (NMV_2130): ATP synthase A chain (ATPase protein 6) [K02108]
NMV_1394: hypothetical protein [K02109]
atpF (NMV_2128): ATP synthase B chain [K02109]
atpE (NMV_2129): ATP synthase C chain (lipid-binding protein; dicyclohexylcarbodiimide-binding protein) [K02110]
ppa (NMV_1768): inorganic pyrophosphatase (pyrophosphate phospho-hydrolase; PPase) [K01507; EC 3.6.1.1]
ppk (NMV_2086): polyphosphate kinase (polyphosphoric acid kinase; ATP-polyphosphate phosphotransferase) [K00937; EC 2.7.4.1]

This pathway is Oxidative phosphorylation - Neisseria meningitidis 8013 (serogroup C).
KEGG pathway nmt00190
Class: Metabolism > Energy metabolism

Modules complete in this genome
Cytochrome c oxidase, cbb3-type (M00156)
NADH:quinone oxidoreductase, prokaryotes (M00144)
Succinate dehydrogenase, prokaryotes (M00149)
Cytochrome bc1 complex respiratory unit (M00151)
F-type ATPase, prokaryotes and chloroplasts (M00157)
